One subsystem of Path2Models BMID000000140540, a genome-scale metabolic model of Alkalilimnicola ehrlichei (strain MLHE-1): 1 reaction and 8 genes.
The model assigns no subsystems; reactions are grouped by the KEGG pathway of their KEGG reaction, so a group may be only a fragment of its pathway. Arrows are two-way because the pipeline did not curate directions.

- H(+) + an L-amino acid + leukotriene C4 <=> 5-L-glutamyl amino acid + leukotriene D4 in the intracellular. (5-Glutamyl)-peptide:amino-acid 5-glutamyltransferase (EC 2.3.2.2), encoded by Mlg_0917 or Mlg_2047 or Mlg_2514 or Mlg_2654 or MetaCyc_GHAX_946_MONOMER or MetaCyc_GHAX_2094_MONOMER or MetaCyc_GHAX_2566_MONOMER or MetaCyc_GHAX_2707_MONOMER. KEGG R03867.

Subsystem: Arachidonic acid metabolism